AGORA 1.03 Bifidobacterium bifidum BGN4: Aminosugar metabolism
Organism: Bifidobacterium bifidum BGN4
9 reactions and 13 genes.

1. N-Acetylglucosamine-6-Phosphate Deacetylase, EC 3.5.1.25
   N-acetyl-D-glucosamine 6-phosphate(2-) + H2O => acetate + D-Glucosamine 6-phosphate  (cytosol)
   Genes: 484020.6.peg.1459 or 484020.6.peg.556

2. Glucosamine-6-Phosphate Deaminase, EC 3.5.99.6
   D-Glucosamine 6-phosphate + H2O => D-Fructose 6-phosphate + Ammonium  (cytosol)
   Genes: 484020.6.peg.555

3. Glutamine-Fructose-6-Phosphate Transaminase, EC 2.6.1.16
   D-Fructose 6-phosphate + L-glutamine => D-Glucosamine 6-phosphate + L-glutamate(1-)  (cytosol)
   Genes: 484020.6.peg.803

4. Hexosaminidase, EC 3.2.1.52
   N,N-diacetylchitobiose + H2O <=> 2 N-acetyl-D-glucosamine  (cytosol)
   Genes: 484020.6.peg.1531 or 484020.6.peg.21 or 484020.6.peg.701

5. UDP-N-Acetylglucosamine Diphosphorylase, EC 2.7.7.23
   N-Acetyl-D-glucosamine 1-phosphate + H+ + UTP => Diphosphate + UDP-N-acetyl-alpha-D-glucosamine(2-)  (cytosol)
   Genes: 484020.6.peg.1069

6. UDP-N-Acetylglucosamine 4-Epimerase, EC 5.1.3.2, 5.1.3.7
   UDP-N-acetyl-alpha-D-glucosamine(2-) <=> UDP-N-acetyl-D-galactosamine(2-)  (cytosol)
   Genes: 484020.6.peg.992 or 484020.6.peg.1454

7. UDP-N-acetylglucosamine acyltransferase, EC 2.3.1.129
   (R)-3-Hydroxytetradecanoyl-[acyl-carrier protein] + UDP-N-acetyl-alpha-D-glucosamine(2-) <=> acyl carrier protein + UDP-3-O-(3-hydroxytetradecanoyl)-N-acetylglucosamine  (cytosol)

8. UDP-N-acetylglucosamine 1-carboxyvinyltransferase (EC 2.5.1.7)
   Phosphoenolpyruvate + UDP-N-acetyl-alpha-D-glucosamine(2-) <=> phosphate + UDP-N-acetyl-3-O-(1-carboxyvinyl)-D-glucosamine  (cytosol)
   Genes: 484020.6.peg.206

9. UDPgalactopyranose mutase, EC 5.4.99.9
   UDP-D-galactose(2-) => UDP-D-galacto-1,4-furanose  (cytosol)
   Genes: 484020.6.peg.65 or 484020.6.peg.1766

Genes: 484020.6.peg.1459, 484020.6.peg.556, 484020.6.peg.1531, 484020.6.peg.21, 484020.6.peg.701, 484020.6.peg.555, 484020.6.peg.803, 484020.6.peg.992, 484020.6.peg.1454, 484020.6.peg.206, 484020.6.peg.1069, 484020.6.peg.65, 484020.6.peg.1766